A KEGG organism pathway
Organism: Porphyromonas gingivalis W83 (Prokaryotes > Bacteria > Bacteroidota > Porphyromonas)
Projected from a reference pathway through KEGG orthologs, so not all of it need apply to this organism.

[Reaction sequence 1]
1. D-Fructose 6-phosphate + D-Glyceraldehyde 3-phosphate <=> D-Erythrose 4-phosphate + D-Xylulose 5-phosphate (R01067, EC 2.2.1.1). Catalysed by transketolase: tkt (PG_1748).
2. D-Erythrose 4-phosphate + D-Fructose 6-phosphate <=> Sedoheptulose 7-phosphate + D-Glyceraldehyde 3-phosphate. Sedoheptulose 7-phosphate + D-Glyceraldehyde 3-phosphate <=> D-Erythrose 4-phosphate + D-Fructose 6-phosphate (R08575, EC 2.2.1.2). Catalysed by transaldolase: PG_0230.
3. Sedoheptulose 7-phosphate + D-Glyceraldehyde 3-phosphate <=> D-Ribose 5-phosphate + D-Xylulose 5-phosphate (R01641, EC 2.2.1.1). Catalysed by transketolase: tkt.
4. D-Xylulose 5-phosphate <=> D-Ribulose 5-phosphate. D-Ribulose 5-phosphate <=> D-Xylulose 5-phosphate (R01529, EC 5.1.3.1). Catalysed by ribulose-phosphate 3-epimerase: rpe (PG_1595).
5. D-Ribulose 5-phosphate <=> D-Ribose 5-phosphate. D-Ribose 5-phosphate <=> D-Ribulose 5-phosphate (R01056, EC 5.3.1.6). Catalysed by ribose 5-phosphate isomerase B: PG_1747.

[Reaction sequence 2 (genes listed for only part of it)]
1. beta-D-Glucose 6-phosphate => D-Glucono-1,5-lactone 6-phosphate. Reaction R02736 or R10907. No gene is listed for this step.
2. D-Glucono-1,5-lactone 6-phosphate => 6-Phospho-D-gluconate. Reaction R02035. No gene is listed for this step.
3. 6-Phospho-D-gluconate => D-Ribulose 5-phosphate. Reaction R01528 or R10221. No gene is listed for this step.
4. D-Ribulose 5-phosphate <=> D-Xylulose 5-phosphate. Reaction R01529 (rpe), as in step 4 of reaction sequence 1.
5. From the product of step 3: D-Ribulose 5-phosphate <=> D-Ribose 5-phosphate. Reaction R01056 (PG_1747), as in step 5 of reaction sequence 1.
6. D-Ribose 5-phosphate + D-Xylulose 5-phosphate <=> Sedoheptulose 7-phosphate + D-Glyceraldehyde 3-phosphate. Reaction R01641 (tkt), as in step 3 of reaction sequence 1.
7. Sedoheptulose 7-phosphate + D-Glyceraldehyde 3-phosphate <=> D-Erythrose 4-phosphate + D-Fructose 6-phosphate. Reaction R08575 (PG_0230), as in step 2 of reaction sequence 1.
8. D-Erythrose 4-phosphate + D-Xylulose 5-phosphate <=> D-Fructose 6-phosphate + D-Glyceraldehyde 3-phosphate. Reaction R01067 (tkt), as in step 1 of reaction sequence 1.
9. D-Fructose 6-phosphate <=> alpha-D-Glucose 6-phosphate. alpha-D-Glucose 6-phosphate <=> D-Fructose 6-phosphate (R13199, EC 5.3.1.9). Catalysed by glucose-6-phosphate isomerase: pgi (PG_1368).
10. alpha-D-Glucose 6-phosphate <=> beta-D-Glucose 6-phosphate (R02739, EC 5.3.1.9). Catalysed by glucose-6-phosphate isomerase: pgi.

[Further reactions]
* D-Fructose 1,6-bisphosphate <=> D-Glyceraldehyde 3-phosphate. D-Fructose 1,6-bisphosphate <=> Glycerone phosphate + D-Glyceraldehyde 3-phosphate (R01068, EC 4.1.2.13). Catalysed by fructose-bisphosphate aldolase, class I: fbaB (PG_1755).
* D-Ribose 5-phosphate <=> 5-Phospho-alpha-D-ribose 1-diphosphate. ATP + D-Ribose 5-phosphate <=> AMP + 5-Phospho-alpha-D-ribose 1-diphosphate (R01049, EC 2.7.6.1). Catalysed by ribose-phosphate pyrophosphokinase: prsA (PG_2097).
* D-Fructose 6-phosphate <=> D-Fructose 1,6-bisphosphate. Diphosphate + D-Fructose 6-phosphate <=> Orthophosphate + D-Fructose 1,6-bisphosphate (R00764, EC 2.7.1.90). Catalysed by diphosphate-dependent phosphofructokinase: pfk (PG_0163).
* D-Fructose 1,6-bisphosphate => D-Fructose 6-phosphate. D-Fructose 1,6-bisphosphate + H2O <=> D-Fructose 6-phosphate + Orthophosphate (R00762, EC 3.1.3.11). Catalysed by fructose-1,6-bisphosphatase III: fbp (PG_0793).
* alpha-D-Glucose 6-phosphate <=> beta-D-Fructose 6-phosphate (R02740, EC 5.3.1.9). Catalysed by glucose-6-phosphate isomerase: pgi.
* alpha-D-Ribose 1-phosphate <=> D-Ribose 5-phosphate (R01057, EC 5.4.2.2). Catalysed by phosphoglucomutase: PG_2010.
* 2-Deoxy-D-ribose 5-phosphate <=> D-Glyceraldehyde 3-phosphate. 2-Deoxy-D-ribose 5-phosphate <=> D-Glyceraldehyde 3-phosphate + Acetaldehyde (R01066, EC 4.1.2.4). Catalysed by deoxyribose-phosphate aldolase: deoC (PG_1996).

Name of this pathway: Pentose phosphate pathway - Porphyromonas gingivalis W83
KEGG pathway pgi00030
Class: Metabolism > Carbohydrate metabolism

[Modules complete in this genome]
* PRPP biosynthesis, ribose-5P => PRPP (M00005)
* Pentose phosphate pathway, non-oxidative phase, fructose-6P => ribose-5P (M00007)
